One subsystem of GCA_036503815.1 (dienerlab/2026_strain_course), a genome-scale metabolic model of an organism or community that the file does not name: 40 reactions and 23 genes.

1. 2-phospho-D-glycerate hydro-lyase (phosphoenolpyruvate-forming), EC 4.2.1.11
   2-Phospho-D-glycerate ⇌ H2O + Phosphoenolpyruvate  (cytosol)
   Genes: AP027764_1_1006

2. ATP:pyruvate 2-O-phosphotransferase, EC 2.7.1.40
   H+ + ADP + Phosphoenolpyruvate → Pyruvate + ATP  (cytosol)
   Genes: AP027764_1_2023 or AP027764_1_2199

3. ATP:pyruvate,water phosphotransferase, EC 2.7.9.2
   H2O + Pyruvate + ATP → Phosphate + 3 H+ + AMP + Phosphoenolpyruvate  (cytosol)
   Genes: AP027764_1_2173

4. GTP:pyruvate 2-O-phosphotransferase, EC 2.7.1.40
   H+ + Phosphoenolpyruvate + GDP → Pyruvate + GTP  (cytosol)
   Genes: AP027764_1_2023 or AP027764_1_2199

5. CTP:pyruvate 2-O-phosphotransferase, EC 2.7.1.40
   H+ + Phosphoenolpyruvate + CDP → Pyruvate + CTP  (cytosol)
   Genes: AP027764_1_2023 or AP027764_1_2199

6. CTP:D-fructose-6-phosphate 1-phosphotransferase, EC 2.7.1.11
   CTP + D-fructose-6-phosphate → H+ + CDP + D-fructose-1,6-bisphosphate  (cytosol)
   Genes: AP027764_1_2153 or AP027764_1_4341

7. D-Fructose-1,6-bisphosphate 1-phosphohydrolase, EC 3.1.3.11
   H2O + D-fructose-1,6-bisphosphate → Phosphate + D-fructose-6-phosphate  (cytosol)
   Genes: AP027764_1_3067 or AP027764_1_3432 or AP027764_1_4031 or AP027764_1_4332 or AP027764_1_837

8. ATP:D-fructose-6-phosphate 1-phosphotransferase, EC 2.7.1.11
   ATP + D-fructose-6-phosphate → H+ + ADP + D-fructose-1,6-bisphosphate  (cytosol)
   Genes: AP027764_1_2153 or AP027764_1_4341

9. D-fructose-1,6-bisphosphate D-glyceraldehyde-3-phosphate-lyase (glycerone-phosphate-forming), EC 4.1.2.13
   D-fructose-1,6-bisphosphate ⇌ Glycerone-phosphate + Glyceraldehyde3-phosphate  (cytosol)
   Genes: AP027764_1_1706 or AP027764_1_1707 or AP027764_1_507 or AP027764_1_626 or AP027764_1_842

10. D-glyceraldehyde-3-phosphate aldose-ketose-isomerase, EC 5.3.1.1
   Glyceraldehyde3-phosphate ⇌ Glycerone-phosphate  (cytosol)
   Genes: AP027764_1_4338

11. Sedoheptulose 1,7-bisphosphate D-glyceraldehyde-3-phosphate-lyase, EC 4.1.2.13
   Sedoheptulose 1,7-bisphosphate ⇌ Glycerone-phosphate + D-Erythrose4-phosphate  (cytosol)
   Genes: AP027764_1_1706 or AP027764_1_1707 or AP027764_1_507 or AP027764_1_626 or AP027764_1_842

12. D-Fructose 1-phosphate D-glyceraldehyde-3-phosphate-lyase, EC 4.1.2.13
   D-fructose-1-phosphate ⇌ Glycerone-phosphate + D-Glyceraldehyde  (cytosol)
   Genes: AP027764_1_1706 or AP027764_1_1707 or AP027764_1_507 or AP027764_1_626 or AP027764_1_842

13. beta-D-fructose-1,6-bisphosphate D-glyceraldehyde-3-phosphate-lyase (glycerone-phosphate-forming), EC 4.1.2.13
   1,6-di-O-phosphonato-beta-D-fructofuranose ⇌ Glycerone-phosphate + Glyceraldehyde3-phosphate  (cytosol)
   Genes: AP027764_1_1706 or AP027764_1_1707 or AP027764_1_507 or AP027764_1_626 or AP027764_1_842

14. D-Glyceraldehyde-3-phosphate:NAD+ oxidoreductase(phosphorylating), EC 1.2.1.12
   Phosphate + NAD + Glyceraldehyde3-phosphate ⇌ H+ + NADH + 1,3-Bisphospho-D-glycerate  (cytosol)
   Genes: AP027764_1_2098 or AP027764_1_2477 or AP027764_1_840

15. ATP:3-phospho-D-glycerate 1-phosphotransferase, EC 2.7.2.3
   ATP + 3-Phosphoglycerate ⇌ ADP + 1,3-Bisphospho-D-glycerate  (cytosol)
   Genes: AP027764_1_841

16. 3-phospho-D-glycerate 1,2-phosphomutase, EC 5.4.2.11
   H+ + 1,3-Bisphospho-D-glycerate → DPG  (cytosol)
   Genes: AP027764_1_3078

17. 2,3-bisphospho-D-glycerate 2-phosphohydrolase, EC 5.4.2.11
   H2O + DPG → Phosphate + 2 H+ + 3-Phosphoglycerate  (cytosol)
   Genes: AP027764_1_3078

18. 2-Phospho-D-glycerate 2,3-phosphomutase, EC 5.4.2.12
   2-Phospho-D-glycerate ⇌ 3-Phosphoglycerate  (cytosol)
   Genes: AP027764_1_108 or AP027764_1_3078

19. UTP:D-fructose-6-phosphate 1-phosphotransferase, EC 2.7.1.11
   UTP + D-fructose-6-phosphate → H+ + UDP + D-fructose-1,6-bisphosphate  (cytosol)
   Genes: AP027764_1_2153 or AP027764_1_4341

20. ITP:D-fructose-6-phosphate 1-phosphotransferase, EC 2.7.1.11
   ITP + D-fructose-6-phosphate → H+ + IDP + D-fructose-1,6-bisphosphate  (cytosol)
   Genes: AP027764_1_2153 or AP027764_1_4341

21. ITP:pyruvate 2-O-phosphotransferase, EC 2.7.1.40
   H+ + Phosphoenolpyruvate + IDP → Pyruvate + ITP  (cytosol)
   Genes: AP027764_1_2023 or AP027764_1_2199

22. ITP:Sedoheptulose 7-phosphate 1-phosphotransferase, EC 2.7.1.11
   ITP + Sedoheptulose7-phosphate → H+ + IDP + Sedoheptulose 1,7-bisphosphate  (cytosol)
   Genes: AP027764_1_2153 or AP027764_1_4341

23. ITP:D-Tagatose 6-phosphate 1-phosphotransferase, EC 2.7.1.11
   ITP + D-Tagatose 6-phosphate → H+ + IDP + D-Tagatose 1,6-biphosphate  (cytosol)
   Genes: AP027764_1_2153 or AP027764_1_4341

24. ITP:D-fructose-6-phosphate 1-phosphotransferase, EC 2.7.1.11
   ITP + 6-O-phosphonato-beta-D-fructofuranose → H+ + IDP + 1,6-di-O-phosphonato-beta-D-fructofuranose  (cytosol)
   Genes: AP027764_1_2153 or AP027764_1_4341

25. beta-D-Fructose 1,6-bisphosphate 1-phosphohydrolase, EC 3.1.3.11
   H2O + 1,6-di-O-phosphonato-beta-D-fructofuranose → Phosphate + 6-O-phosphonato-beta-D-fructofuranose  (cytosol)
   Genes: AP027764_1_3067 or AP027764_1_3432 or AP027764_1_4031 or AP027764_1_4332 or AP027764_1_837

26. CTP:D-fructose-6-phosphate 1-phosphotransferase, EC 2.7.1.11
   CTP + 6-O-phosphonato-beta-D-fructofuranose → H+ + CDP + 1,6-di-O-phosphonato-beta-D-fructofuranose  (cytosol)
   Genes: AP027764_1_2153 or AP027764_1_4341

27. Fructose-bisphosphatase, EC 3.1.3.11
   H2O + 1,6-di-O-phosphonato-beta-D-fructofuranose → Phosphate + D-fructose-6-phosphate  (cytosol)
   Genes: AP027764_1_3067 or AP027764_1_3432 or AP027764_1_4031 or AP027764_1_4332 or AP027764_1_837

28. UTP:D-fructose-6-phosphate 1-phosphotransferase, EC 2.7.1.11
   UTP + 6-O-phosphonato-beta-D-fructofuranose → H+ + UDP + 1,6-di-O-phosphonato-beta-D-fructofuranose  (cytosol)
   Genes: AP027764_1_2153 or AP027764_1_4341

29. ATP:D-fructose-6-phosphate 1-phosphotransferase, EC 2.7.1.11
   ATP + 6-O-phosphonato-beta-D-fructofuranose → H+ + ADP + 1,6-di-O-phosphonato-beta-D-fructofuranose  (cytosol)
   Genes: AP027764_1_2153 or AP027764_1_4341

30. CTP:Sedoheptulose 7-phosphate 1-phosphotransferase, EC 2.7.1.11
   CTP + Sedoheptulose7-phosphate → H+ + CDP + Sedoheptulose 1,7-bisphosphate  (cytosol)
   Genes: AP027764_1_2153 or AP027764_1_4341

31. CTP:D-Tagatose 6-phosphate 1-phosphotransferase, EC 2.7.1.11
   CTP + D-Tagatose 6-phosphate → H+ + CDP + D-Tagatose 1,6-biphosphate  (cytosol)
   Genes: AP027764_1_2153 or AP027764_1_4341

32. UTP:pyruvate 2-O-phosphotransferase, EC 2.7.1.40
   H+ + UDP + Phosphoenolpyruvate → Pyruvate + UTP  (cytosol)
   Genes: AP027764_1_2023 or AP027764_1_2199

33. UTP:Sedoheptulose 7-phosphate 1-phosphotransferase, EC 2.7.1.11
   UTP + Sedoheptulose7-phosphate → H+ + UDP + Sedoheptulose 1,7-bisphosphate  (cytosol)
   Genes: AP027764_1_2153 or AP027764_1_4341

34. UTP:D-Tagatose 6-phosphate 1-phosphotransferase, EC 2.7.1.11
   UTP + D-Tagatose 6-phosphate → H+ + UDP + D-Tagatose 1,6-biphosphate  (cytosol)
   Genes: AP027764_1_2153 or AP027764_1_4341

35. dATP:pyruvate 2-O-phosphotransferase, EC 2.7.1.40
   H+ + Phosphoenolpyruvate + dADP → Pyruvate + dATP  (cytosol)
   Genes: AP027764_1_2023 or AP027764_1_2199

36. dGTP:pyruvate 2-O-phosphotransferase, EC 2.7.1.40
   H+ + Phosphoenolpyruvate + dGDP → Pyruvate + dGTP  (cytosol)
   Genes: AP027764_1_2023 or AP027764_1_2199

37. NTP:pyruvate O2-phosphotransferase, EC 2.7.1.40
   H+ + Phosphoenolpyruvate + NDP → Pyruvate + NTP  (cytosol)
   Genes: AP027764_1_2023 or AP027764_1_2199

38. ATP:Sedoheptulose 7-phosphate 1-phosphotransferase, EC 2.7.1.11
   ATP + Sedoheptulose7-phosphate → H+ + ADP + Sedoheptulose 1,7-bisphosphate  (cytosol)
   Genes: AP027764_1_2153 or AP027764_1_4341

39. ATP:D-tagatose-6-phosphate 1-phosphotransferase, EC 2.7.1.11
   ATP + D-Tagatose 6-phosphate → H+ + ADP + D-Tagatose 1,6-biphosphate  (cytosol)
   Genes: AP027764_1_2153 or AP027764_1_4341

40. 3-Phospho-D-erythronate hydro-lyase, EC 4.2.1.11
   3-Phospho-D-erythronate ⇌ H2O + Phosphoenol-4-deoxy-3-tetrulosonate  (cytosol)
   Genes: AP027764_1_1006

Genes: AP027764_1_2173, AP027764_1_2023, AP027764_1_2199, AP027764_1_1006, AP027764_1_2153, AP027764_1_4341, AP027764_1_3067, AP027764_1_3432, AP027764_1_4031, AP027764_1_4332, AP027764_1_837, AP027764_1_4338, AP027764_1_2098, AP027764_1_2477, AP027764_1_840, AP027764_1_1706, AP027764_1_1707, AP027764_1_507, AP027764_1_626, AP027764_1_842, AP027764_1_841, AP027764_1_3078, AP027764_1_108

Subsystem: glycolysis II (from fructose 6-phosphate)